Cardiolipin Biosynthesis CL(10:0/a-15:0/i-16:0/i-22:0) (SMP0179817, PW181509)

Organism: Homo sapiens
Category: Metabolic

Summary:
Cardiolipin (CL) is an important component of the inner mitochondrial membrane where it constitutes about 20% of the total lipid composition. It is essential for the optimal function of numerous enzymes that are involved in mitochondrial energy metabolism (Wikipedia). Cardiolipin biosynthesis occurs mainly in the mitochondria, but there also exists an alternative synthesis route for CDP-diacylglycerol that takes place in the endoplasmic reticulum. This second route may supplement this pathway. All membrane-localized enzymes are coloured dark green in the image. First, dihydroxyacetone phosphate (or glycerone phosphate) from glycolysis is used by the cytosolic enzyme glycerol-3-phosphate dehydrogenase [NAD(+)] to synthesize sn-glycerol 3-phosphate. Second, the mitochondrial outer membrane enzyme glycerol-3-phosphate acyltransferase esterifies an acyl-group to the sn-1 position of sn-glycerol 3-phosphate to form 1-acyl-sn-glycerol 3-phosphate (lysophosphatidic acid or LPA). Third, the enzyme 1-acyl-sn-glycerol-3-phosphate acyltransferase converts LPA into phosphatidic acid (PA or 1,2-diacyl-sn-glycerol 3-phosphate) by esterifying an acyl-group to the sn-2 position of the glycerol backbone. PA is then transferred to the inner mitochondrial membrane to continue cardiolipin synthesis. Fourth, magnesium-dependent phosphatidate cytidylyltransferase catalyzes the conversion of PA into CDP-diacylglycerol. Fifth, CDP-diacylglycerol--glycerol-3-phosphate 3-phosphatidyltransferase synthesizes phosphatidylglycerophosphate (PGP). Sixth, phosphatidylglycerophosphatase and protein-tyrosine phosphatase dephosphorylates PGP to form phosphatidylglycerol (PG). Last, cardiolipin synthase catalyzes the synthesis of cardiolipin by transferring a phosphatidyl group from a second CDP-diacylglycerol to PG. It requires a divalent metal cation cofactor.

Proteins:
Glycerol-3-phosphate dehydrogenase [NAD(+)], cytoplasmic (GPD1, P21695); 1-Acyl-sn-glycerol-3-phosphate acyltransferase epsilon (AGPAT5, Q9NUQ2); Phosphatidate cytidylyltransferase 2 (CDS2, O95674); CDP-diacylglycerol--glycerol-3-phosphate 3-phosphatidyltransferase, mitochondrial (PGS1, Q32NB8); Phosphatidylglycerophosphatase and protein-tyrosine phosphatase 1 (PTPMT1, Q8WUK0); Cardiolipin synthase (CRLS1, Q9UJA2); Glycerol-3-phosphate acyltransferase

Genes in the diagram:
GPAM

Metabolites:
Anteisopentadecanoyl-CoA; CDP-DG(i-16:0/i-22:0); Coenzyme A; Cytidine monophosphate; Cytidine triphosphate; Decanoyl-CoA; Dihydroxyacetone phosphate; Glycerol 3-phosphate; Hydrogen Ion; LysoPA(10:0/0:0); NAD; NADH; PA(10:0/a-15:0); PG(16:0/16:0); Phosphate; Pyrophosphate; Water

Reactions among these elements:
1. Dihydroxyacetone phosphate + NADH => Glycerol 3-phosphate + NAD; catalyst: Glycerol-3-phosphate dehydrogenase [NAD(+)], cytoplasmic (GPD1)
2. Decanoyl-CoA + Glycerol 3-phosphate => Coenzyme A + LysoPA(10:0/0:0); catalyst: Glycerol-3-phosphate acyltransferase (GPAM), glycerol-3-phosphate acyltransferase
3. LysoPA(10:0/0:0) + Anteisopentadecanoyl-CoA => Coenzyme A + PA(10:0/a-15:0); catalyst: 1-Acyl-sn-glycerol-3-phosphate acyltransferase epsilon

References:
PMID 16678169, PMID 21173190, PMID 22409430, PMID 18238778, PMID 24549054, PMID 7772607, PMID 14702039, PMID 17974005